A KEGG organism pathway
Organism: Spodoptera litura (tobacco cutworm) (Eukaryotes > Animals > Insects > Lepidoptera)
Genes are placed on KEGG's reference pathway by orthology. The organism may not use every step.

Reaction sequence 1
(1) Glycine => 5-Aminolevulinate. Succinyl-CoA + Glycine <=> 5-Aminolevulinate + CoA + CO2 (R00830, EC 2.3.1.37). Catalysed by 5-aminolevulinate synthase: Alas (111355440).
(2) 5-Aminolevulinate => Porphobilinogen. 2 5-Aminolevulinate <=> Porphobilinogen + 2 H2O (R00036, EC 4.2.1.24). Catalysed by porphobilinogen synthase: 111356976.
(3) Porphobilinogen => Hydroxymethylbilane. 4 Porphobilinogen + H2O <=> Hydroxymethylbilane + 4 Ammonia (R00084, EC 2.5.1.61). Catalysed by hydroxymethylbilane synthase: l(3)02640 (111358096).
(4) Hydroxymethylbilane => Uroporphyrinogen III. Hydroxymethylbilane <=> Uroporphyrinogen III + H2O (R03165, EC 4.2.1.75). Catalysed by uroporphyrinogen-III synthase: Uros1 (111348600).
(5) Uroporphyrinogen III => Coproporphyrinogen III. Uroporphyrinogen III <=> Coproporphyrinogen III + 4 CO2 (R03197, EC 4.1.1.37). Catalysed by uroporphyrinogen decarboxylase: Urod (111358448).
(6) Coproporphyrinogen III => Protoporphyrinogen IX. Coproporphyrinogen III + Oxygen <=> Protoporphyrinogen IX + 2 CO2 + 2 H2O (R03220, EC 1.3.3.3). Catalysed by coproporphyrinogen III oxidase: Coprox (111357375).
(7) Protoporphyrinogen IX => Protoporphyrin. Protoporphyrinogen IX + 3 Oxygen <=> Protoporphyrin + 3 Hydrogen peroxide (R03222, EC 1.3.3.4). Catalysed by protoporphyrinogen/coproporphyrinogen III oxidase: Ppox (111355529).
(8) Protoporphyrin => Heme. Protoporphyrin + Fe2+ <=> Heme + 2 H+ (R00310, EC 4.98.1.1). Catalysed by protoporphyrin/coproporphyrin ferrochelatase: FeCH (111359395).

Reaction sequence 2 (genes listed for only part of it)
(1) 4-Hydroxybenzoate + all-trans-Polyprenyl diphosphate => 4-Hydroxy-3-polyprenylbenzoate. all-trans-Polyprenyl diphosphate + 4-Hydroxybenzoate <=> 4-Hydroxy-3-polyprenylbenzoate + Diphosphate (R05000, EC 2.5.1.39). Catalysed by 4-hydroxybenzoate polyprenyltransferase: Coq2 (111361807).
(2) 4-Hydroxy-3-polyprenylbenzoate => 3,4-Dihydroxy-5-polyprenylbenzoate. 4-Hydroxy-3-polyprenylbenzoate + 2 Reduced [2Fe-2S] ferredoxin + Oxygen + 2 H+ <=> 3,4-Dihydroxy-5-polyprenylbenzoate + 2 Oxidized [2Fe-2S] ferredoxin + H2O (R08770, EC 1.14.15.45). Catalysed by 4-hydroxy-3-polyprenylbenzoate 5-hydroxylase / 2-methoxy-6-polyprenylphenol 4-hydroxylase: Coq6 (111350267).
(3) 3,4-Dihydroxy-5-polyprenylbenzoate => 3-Methoxy-4-hydroxy-5-polyprenylbenzoate. 3,4-Dihydroxy-5-polyprenylbenzoate + S-Adenosyl-L-methionine <=> 3-Methoxy-4-hydroxy-5-polyprenylbenzoate + S-Adenosyl-L-homocysteine (R08771, EC 2.1.1.114). Catalysed by polyprenyldihydroxybenzoate methyltransferase / 3-demethylubiquinol 3-O-methyltransferase: 111357738.
(4) 3-Methoxy-4-hydroxy-5-polyprenylbenzoate => 2-Polyprenyl-6-methoxyphenol. 3-Methoxy-4-hydroxy-5-polyprenylbenzoate <=> 2-Polyprenyl-6-methoxyphenol + CO2 (R08772, EC 4.1.1.130). Catalysed by 4-hydroxy-3-methoxy-5-polyprenylbenzoate decarboxylase: Coq4 (111354247).
(5) 2-Polyprenyl-6-methoxyphenol => 2-Methoxy-6-all-trans-polyprenyl-1,4-benzoquinol. 2-Polyprenyl-6-methoxyphenol + 2 Reduced [2Fe-2S] ferredoxin + Oxygen + 2 H+ <=> 2-Methoxy-6-all-trans-polyprenyl-1,4-benzoquinol + 2 Oxidized [2Fe-2S] ferredoxin + H2O (R13426, EC 1.14.15.46). Catalysed by 4-hydroxy-3-polyprenylbenzoate 5-hydroxylase / 2-methoxy-6-polyprenylphenol 4-hydroxylase: Coq6.
(6) 2-Methoxy-6-all-trans-polyprenyl-1,4-benzoquinol => 5-Methoxy-2-methyl-3-(all-trans-polyprenyl)benzene-1,4-diol. S-Adenosyl-L-methionine + 2-Methoxy-6-all-trans-polyprenyl-1,4-benzoquinol <=> S-Adenosyl-L-homocysteine + 5-Methoxy-2-methyl-3-(all-trans-polyprenyl)benzene-1,4-diol (R09737, EC 2.1.1.201). Catalysed by 2-methoxy-6-polyprenyl-1,4-benzoquinol methylase: Coq5 (111360420).
(7) 5-Methoxy-2-methyl-3-(all-trans-polyprenyl)benzene-1,4-diol => 2-Polyprenyl-3-methyl-6-methoxy-1,4-benzoquinone. Reaction R13456. No gene is listed for this step.
(8) 2-Polyprenyl-3-methyl-6-methoxy-1,4-benzoquinone => 2-Polyprenyl-3-methyl-5-hydroxy-6-methoxy-1,4-benzoquinone. 2-Polyprenyl-3-methyl-6-methoxy-1,4-benzoquinone + NADH + Oxygen <=> 2-Polyprenyl-3-methyl-5-hydroxy-6-methoxy-1,4-benzoquinone + NAD+ + H2O (R13408, EC 1.14.13.253). Catalysed by 3-demethoxyubiquinone 3-hydroxylase (NADH): Coq7 (111353533).
(9) 2-Polyprenyl-3-methyl-5-hydroxy-6-methoxy-1,4-benzoquinone => Ubiquinone. 2-Polyprenyl-3-methyl-5-hydroxy-6-methoxy-1,4-benzoquinone + S-Adenosyl-L-methionine <=> Ubiquinone + S-Adenosyl-L-homocysteine (R08781, EC 2.1.1.64). Catalysed by polyprenyldihydroxybenzoate methyltransferase / 3-demethylubiquinol 3-O-methyltransferase: 111357738.

Reaction sequence 3
(1) IMP => N6-(1,2-Dicarboxyethyl)-AMP. GTP + IMP + L-Aspartate <=> GDP + Orthophosphate + N6-(1,2-Dicarboxyethyl)-AMP (R01135, EC 6.3.4.4). Catalysed by adenylosuccinate synthase: Adss (111350249).
(2) N6-(1,2-Dicarboxyethyl)-AMP => AMP. N6-(1,2-Dicarboxyethyl)-AMP <=> Fumarate + AMP (R01083, EC 4.3.2.2). Catalysed by adenylosuccinate lyase: Adsl (111359491).
(3) AMP => ADP. ATP + AMP <=> 2 ADP (R00127, EC 2.7.4.3). Catalysed by adenylate kinase: 111349285, 111352565, 111352751, Ak2 (111353094), 111356992; adenylate kinase: Ak6 (111353436); adenylate/nucleoside-diphosphate kinase: 111351889. Alternatively: Nucleoside triphosphate + AMP <=> NDP + ADP (R00333, EC 2.7.4.10). Catalysed by nucleoside-triphosphate--adenylate kinase: 111351859.
(4) ADP => ATP. ATP + NDP <=> ADP + Nucleoside triphosphate (R00331, EC 2.7.4.6). Catalysed by nucleoside-diphosphate kinase: 111353187, nmdyn-D7 (111353188), 111353302, 111353981, awd (111362025); adenylate/nucleoside-diphosphate kinase: 111351889.

Reaction sequence 4
(1) UMP <=> UDP. ATP + UMP <=> ADP + UDP (R00158, EC 2.7.4.14). Catalysed by UMP-CMP kinase: Dak1 (111348654).
(2) UDP <=> UTP. ATP + UDP <=> ADP + UTP (R00156, EC 2.7.4.6). Catalysed by nucleoside-diphosphate kinase: 111353187, nmdyn-D7, 111353302, 111353981, awd; adenylate/nucleoside-diphosphate kinase: 111351889.
(3) UTP => CTP. ATP + UTP + Ammonia <=> ADP + Orthophosphate + CTP (R00571, EC 6.3.4.2). Catalysed by CTP synthase: Ctps (111355553). Alternatively: ATP + UTP + L-Glutamine + H2O <=> ADP + Orthophosphate + CTP + L-Glutamate (R00573, EC 6.3.4.2). Catalysed by CTP synthase: Ctps.
(4) CTP <=> CDP. ATP + CDP <=> ADP + CTP (R00570, EC 2.7.4.6). Catalysed by nucleoside-diphosphate kinase: 111353187, nmdyn-D7, 111353302, 111353981, awd; adenylate/nucleoside-diphosphate kinase: 111351889.

Reaction sequence 5
(1) Tetrahydrofolate => 5,10-Methylenetetrahydrofolate. 5,10-Methylenetetrahydrofolate + Glycine + H2O <=> Tetrahydrofolate + L-Serine (R00945, EC 2.1.2.1). Catalysed by glycine hydroxymethyltransferase: Shmt (111359586).
(2) 5,10-Methylenetetrahydrofolate <=> 5,10-Methenyltetrahydrofolate. 5,10-Methylenetetrahydrofolate + NADP+ <=> 5,10-Methenyltetrahydrofolate + NADPH (R01220, EC 1.5.1.5). Catalysed by methylenetetrahydrofolate dehydrogenase (NADP+) / methenyltetrahydrofolate cyclohydrolase / formyltetrahydrofolate synthetase: pug (111350175). Alternatively: 5,10-Methylenetetrahydrofolate + NAD+ <=> 5,10-Methenyltetrahydrofolate + NADH (R01218, EC 1.5.1.15). Catalysed by methylenetetrahydrofolate dehydrogenase(NAD+) / 5,10-methenyltetrahydrofolate cyclohydrolase: Nmdmc (111355137).
(3) 5,10-Methenyltetrahydrofolate <=> 10-Formyltetrahydrofolate. 5,10-Methenyltetrahydrofolate + H2O <=> 10-Formyltetrahydrofolate + H+ (R01655, EC 3.5.4.9). Catalysed by methylenetetrahydrofolate dehydrogenase (NADP+) / methenyltetrahydrofolate cyclohydrolase / formyltetrahydrofolate synthetase: pug; methylenetetrahydrofolate dehydrogenase(NAD+) / 5,10-methenyltetrahydrofolate cyclohydrolase: Nmdmc.
(4) 10-Formyltetrahydrofolate => Tetrahydrofolate. Tetrahydrofolate + Formate + ATP <=> ADP + Orthophosphate + 10-Formyltetrahydrofolate (R00943, EC 6.3.4.3). Catalysed by methylenetetrahydrofolate dehydrogenase (NADP+) / methenyltetrahydrofolate cyclohydrolase / formyltetrahydrofolate synthetase: pug.

Reaction sequence 6
(1) Pantothenate => D-4'-Phosphopantothenate. ATP + Pantothenate <=> ADP + D-4'-Phosphopantothenate (R03018, EC 2.7.1.33). Catalysed by type II pantothenate kinase: fbl (111351273), 111353731.
(2) D-4'-Phosphopantothenate => (R)-4'-Phosphopantothenoyl-L-cysteine. ATP + D-4'-Phosphopantothenate + L-Cysteine <=> AMP + Diphosphate + (R)-4'-Phosphopantothenoyl-L-cysteine (R04230, EC 6.3.2.51). Catalysed by phosphopantothenate---cysteine ligase (ATP): Ppcs (111355954).
(3) (R)-4'-Phosphopantothenoyl-L-cysteine => Pantetheine 4'-phosphate. (R)-4'-Phosphopantothenoyl-L-cysteine <=> Pantetheine 4'-phosphate + CO2 (R03269, EC 4.1.1.36). Catalysed by phosphopantothenoylcysteine decarboxylase: Ppcdc (111348021).
(4) Pantetheine 4'-phosphate => Dephospho-CoA. ATP + Pantetheine 4'-phosphate <=> Diphosphate + Dephospho-CoA (R03035, EC 2.7.7.3). Catalysed by phosphopantetheine adenylyltransferase / dephospho-CoA kinase: Ppat-Dpck (111347811).
(5) Dephospho-CoA => CoA. ATP + Dephospho-CoA <=> ADP + CoA (R00130, EC 2.7.1.24). Catalysed by phosphopantetheine adenylyltransferase / dephospho-CoA kinase: Ppat-Dpck.

Reaction sequence 7
(1) GTP => (8S)-3',8-Cyclo-7,8-dihydroguanosine 5'-triphosphate. GTP + S-Adenosyl-L-methionine + Reduced acceptor <=> (8S)-3',8-Cyclo-7,8-dihydroguanosine 5'-triphosphate + 5'-Deoxyadenosine + L-Methionine + Acceptor (R09394, EC 4.1.99.22). Catalysed by GTP 3',8-cyclase / cyclic pyranopterin monophosphate synthase: Mocs1 (111362982).
(2) (8S)-3',8-Cyclo-7,8-dihydroguanosine 5'-triphosphate => Precursor Z. (8S)-3',8-Cyclo-7,8-dihydroguanosine 5'-triphosphate + H2O <=> Precursor Z + Diphosphate (R11372, EC 4.6.1.17). Catalysed by GTP 3',8-cyclase / cyclic pyranopterin monophosphate synthase: Mocs1.
(3) Precursor Z => Molybdopterin. Precursor Z + 2 Thiocarboxy-[sulfur-carrier protein] <=> Molybdopterin + 2 Sulfur-carrier protein (R09395, EC 2.8.1.12). Catalysed by molybdopterin synthase catalytic subunit: Mocs2B (111350372).
(4) Molybdopterin => Adenylated molybdopterin. ATP + Molybdopterin <=> Diphosphate + Adenylated molybdopterin (R09726, EC 2.7.7.75). Catalysed by gephyrin: cin (111360316).
(5) Adenylated molybdopterin => Molybdoenzyme molybdenum cofactor. Adenylated molybdopterin + Molybdate <=> Molybdoenzyme molybdenum cofactor + AMP + H2O (R09735, EC 2.10.1.1). Catalysed by gephyrin: cin.

Reaction sequence 8
(1) Octanoyl-[acp] => [Glycine cleavage system H]-N6-octanoyl-L-lysine. Octanoyl-[acp] + Glycine cleavage system H <=> [Glycine cleavage system H]-N6-octanoyl-L-lysine + Acyl-carrier protein (R12428, EC 2.3.1.181). Catalysed by lipoyl(octanoyl) transferase 2: Lipt2 (111353925).
(2) [Glycine cleavage system H]-N6-octanoyl-L-lysine => Dihydrolipoylprotein. [Glycine cleavage system H]-N6-octanoyl-L-lysine + [Fe-S] cluster scaffold protein carrying a [4Fe-4S]2+ cluster + 2 S-Adenosyl-L-methionine + 2 Reduced [2Fe-2S] ferredoxin + 8 H+ <=> Dihydrolipoylprotein + [Fe-S] cluster scaffold protein + 2 Hydrogen sulfide + 4 Fe2+ + 2 L-Methionine + 2 5'-Deoxyadenosine + 2 Oxidized [2Fe-2S] ferredoxin (R12424, EC 2.8.1.8). Catalysed by lipoyl synthase: Las (111358457).
(3) Dihydrolipoylprotein => Enzyme N6-(dihydrolipoyl)lysine. Dihydrolipoylprotein + Lipoyl-carrier protein E2 <=> Glycine cleavage system H + Enzyme N6-(dihydrolipoyl)lysine (R12432, EC 2.3.1.204). Catalysed by lipoyltransferase 1: Lipt1 (111362891).

Reaction sequence 9
(1) L-Glutamate => gamma-L-Glutamyl-L-cysteine. ATP + L-Glutamate + L-Cysteine <=> ADP + Orthophosphate + gamma-L-Glutamyl-L-cysteine (R00894, EC 6.3.2.2). Catalysed by glutamate---cysteine ligase catalytic subunit: Gclc (111356306); glutamate---cysteine ligase regulatory subunit: Gclm (111350803).
(2) gamma-L-Glutamyl-L-cysteine => Glutathione. ATP + gamma-L-Glutamyl-L-cysteine + Glycine <=> ADP + Orthophosphate + Glutathione (R00497, EC 6.3.2.3). Catalysed by glutathione synthase: 111350758.

Reaction sequence 10 (genes listed for only part of it)
(1) D-Glucose 1-phosphate => UDP-glucose. UTP + D-Glucose 1-phosphate <=> Diphosphate + UDP-glucose (R00289, EC 2.7.7.9). Catalysed by UTP--glucose-1-phosphate uridylyltransferase: UGP (111348683).
(2) UDP-glucose => UDP-glucuronate. UDP-glucose + H2O + 2 NAD+ <=> UDP-glucuronate + 2 NADH + 2 H+ (R00286, EC 1.1.1.22). Catalysed by UDPglucose 6-dehydrogenase: sgl (111362689).
(3) UDP-glucuronate => beta-D-Glucuronoside. UDP-glucuronate + ROH <=> UDP + beta-D-Glucuronoside (R01383, EC 2.4.1.17). Catalysed by glucuronosyltransferase: 111347869, 111347870, UGT46A2 (111348294), 111348316, 111348789, 111348803, 111348848, 111348859, 111348860, 111348863, 111348883, 111348884, 111348925, 111349001, 111349042, Ugt2 (111350522), UGT47A1 (111350598), 111351433, 111351448, UGT48C1 (111352124), 111355676, 111355746, 111355824, UGT42B1 (111356605), UGT43B1 (111356606), 111356736, UGT44A1 (111356751), 111363949, 111364507, 111364508, 111364509, 111364510, 111364511, 111364512, 111364513, 111364537, 111364538, 111364541, 111364771, 111364777, 111364779, 111364812, 111364813.
(4) beta-D-Glucuronoside => D-Glucuronate. H2O + beta-D-Glucuronoside <=> D-Glucuronate + Alcohol (R01478, EC 3.2.1.31). Catalysed by beta-glucuronidase: 111347769.
(5) D-Glucuronate => L-Gulonate. L-Gulonate + NADP+ <=> D-Glucuronate + NADPH + H+ (R01481, EC 1.1.1.2). Catalysed by alcohol dehydrogenase (NADP+): 111350459.
(6) L-Gulonate => L-Gulono-1,4-lactone. L-Gulono-1,4-lactone + H2O <=> L-Gulonate (R02933, EC 3.1.1.17). Catalysed by gluconolactonase: LOC111348701 (111348701), LOC111357502 (111357502).
(7) L-Gulono-1,4-lactone => Ascorbate. Reaction R03184 then R00647 or R10053. No gene is listed for this step.

Reaction sequence 11
(1) L-Glutamine => Carbamoyl phosphate. 2 ATP + L-Glutamine + HCO3- + H2O <=> 2 ADP + Orthophosphate + L-Glutamate + Carbamoyl phosphate (R00575, EC 6.3.5.5). Catalysed by carbamoyl-phosphate synthase / aspartate carbamoyltransferase / dihydroorotase: rudimentary (111351829).
(2) Carbamoyl phosphate => N-Carbamoyl-L-aspartate. Carbamoyl phosphate + L-Aspartate <=> Orthophosphate + N-Carbamoyl-L-aspartate (R01397, EC 2.1.3.2). Catalysed by carbamoyl-phosphate synthase / aspartate carbamoyltransferase / dihydroorotase: rudimentary.
(3) N-Carbamoyl-L-aspartate => (S)-Dihydroorotate. (S)-Dihydroorotate + H2O <=> N-Carbamoyl-L-aspartate (R01993, EC 3.5.2.3). Catalysed by carbamoyl-phosphate synthase / aspartate carbamoyltransferase / dihydroorotase: rudimentary.
(4) (S)-Dihydroorotate => Orotate. (S)-Dihydroorotate + Quinone <=> Orotate + Hydroquinone (R01868, EC 1.3.5.2). Catalysed by dihydroorotate dehydrogenase: Dhod (111362519).
(5) Orotate + 5-Phospho-alpha-D-ribose 1-diphosphate => Orotidine 5'-phosphate. Orotidine 5'-phosphate + Diphosphate <=> Orotate + 5-Phospho-alpha-D-ribose 1-diphosphate (R01870, EC 2.4.2.10). Catalysed by uridine monophosphate synthetase: r-l (111359773).
(6) Orotidine 5'-phosphate => UMP. Orotidine 5'-phosphate <=> UMP + CO2 (R00965, EC 4.1.1.23). Catalysed by uridine monophosphate synthetase: r-l.

Reaction sequence 12 (genes listed for only part of it)
(1) L-Glutamyl-tRNA(Glu) => (S)-4-Amino-5-oxopentanoate. Reaction R04109. No gene is listed for this step.
(2) (S)-4-Amino-5-oxopentanoate => 5-Aminolevulinate. Reaction R02272. No gene is listed for this step.
(3) 5-Aminolevulinate => Porphobilinogen. Reaction R00036 (111356976), as in step 2 of reaction sequence 1.
(4) Porphobilinogen => Hydroxymethylbilane. Reaction R00084 (l(3)02640), as in step 3 of reaction sequence 1.
(5) Hydroxymethylbilane => Uroporphyrinogen III. Reaction R03165 (Uros1), as in step 4 of reaction sequence 1.
(6) Uroporphyrinogen III => Coproporphyrinogen III. Reaction R03197 (Urod), as in step 5 of reaction sequence 1.
(7) Coproporphyrinogen III => Coproporphyrin III. Coproporphyrinogen III + 3 Oxygen <=> Coproporphyrin III + 3 Hydrogen peroxide (R04178, EC 1.3.3.15). Catalysed by protoporphyrinogen/coproporphyrinogen III oxidase: Ppox.
(8) Coproporphyrin III => Fe-coproporphyrin III. Fe-coproporphyrin III + 2 H+ <=> Coproporphyrin III + Fe2+ (R11329, EC 4.99.1.9). Catalysed by protoporphyrin/coproporphyrin ferrochelatase: FeCH.
(9) Fe-coproporphyrin III => Heme. Reaction R11522. No gene is listed for this step.

Reaction sequence 13 (genes listed for only part of it)
(1) L-Tryptophan => L-Formylkynurenine. L-Tryptophan + Oxygen <=> L-Formylkynurenine (R00678, EC 1.13.11.11). Catalysed by tryptophan 2,3-dioxygenase: vermilion (111354278).
(2) L-Formylkynurenine => L-Kynurenine. L-Formylkynurenine + H2O <=> Formate + L-Kynurenine (R01959, EC 3.5.1.9). Catalysed by arylformamidase: 111356790.
(3) L-Kynurenine => 3-Hydroxy-L-kynurenine. L-Kynurenine + Oxygen + NADPH + H+ <=> 3-Hydroxy-L-kynurenine + NADP+ + H2O (R01960, EC 1.14.13.9). Catalysed by kynurenine 3-monooxygenase: cn (111352100).
(4) 3-Hydroxy-L-kynurenine => 3-Hydroxyanthranilate. 3-Hydroxy-L-kynurenine + H2O <=> 3-Hydroxyanthranilate + L-Alanine (R02668, EC 3.7.1.3). Catalysed by kynureninase: Kynu (111362176).
(5) 3-Hydroxyanthranilate => 2-Amino-3-carboxymuconate semialdehyde. Reaction R02665. No gene is listed for this step.
(6) 2-Amino-3-carboxymuconate semialdehyde => Quinolinate. Quinolinate + H2O <=> 2-Amino-3-carboxymuconate semialdehyde (R04293). Non-enzymatic.
(7) Quinolinate => Nicotinate D-ribonucleotide. Reaction R03348. No gene is listed for this step.
(8) Nicotinate D-ribonucleotide => Deamino-NAD+. ATP + Nicotinate D-ribonucleotide <=> Diphosphate + Deamino-NAD+ (R03005, EC 2.7.7.1, 2.7.7.18). Catalysed by nicotinamide mononucleotide adenylyltransferase: Nmnat (111357095).
(9) Deamino-NAD+ => NAD+. ATP + Deamino-NAD+ + L-Glutamine + H2O <=> AMP + Diphosphate + NAD+ + L-Glutamate (R00257, EC 6.3.5.1). Catalysed by NAD+ synthase (glutamine-hydrolysing): Nadsyn (111358453).

Reaction sequence 14
(1) Octanoyl-[acp] => [Lipoyl-carrier protein E2]-N6-octanoyl-L-lysine. Octanoyl-[acp] + Lipoyl-carrier protein E2 <=> [Lipoyl-carrier protein E2]-N6-octanoyl-L-lysine + Acyl-carrier protein (R12427, EC 2.3.1.181). Catalysed by lipoyltransferase 1: Lipt1.
(2) [Lipoyl-carrier protein E2]-N6-octanoyl-L-lysine => Enzyme N6-(dihydrolipoyl)lysine. [Lipoyl-carrier protein E2]-N6-octanoyl-L-lysine + [Fe-S] cluster scaffold protein carrying a [4Fe-4S]2+ cluster + 2 S-Adenosyl-L-methionine + 2 Reduced [2Fe-2S] ferredoxin + 8 H+ <=> Enzyme N6-(dihydrolipoyl)lysine + [Fe-S] cluster scaffold protein + 2 Hydrogen sulfide + 4 Fe2+ + 2 L-Methionine + 2 5'-Deoxyadenosine + 2 Oxidized [2Fe-2S] ferredoxin (R12423, EC 2.8.1.8). Catalysed by lipoyl synthase: Las.
(3) From the substrate of step 1: Octanoyl-[acp] => [Glycine cleavage system H]-N6-octanoyl-L-lysine. Reaction R12428 (Lipt2), as in step 1 of reaction sequence 8.
(4) [Glycine cleavage system H]-N6-octanoyl-L-lysine => Dihydrolipoylprotein. Reaction R12424 (Las), as in step 2 of reaction sequence 8.

Further reactions
L-Glutamate => L-Glutamyl-tRNA(Glu). tRNA(Glu) + L-Glutamate + ATP <=> L-Glutamyl-tRNA(Glu) + Diphosphate + AMP (R05578, EC 6.1.1.17). Catalysed by glutamyl-tRNA synthetase: GluRS-m (111351743); bifunctional glutamyl/prolyl-tRNA synthetase: GluProRS (111350658).
Malonyl-[acp] methyl ester => 3-Ketoglutaryl-[acp] methyl ester. Malonyl-[acp] methyl ester + Malonyl-[acyl-carrier protein] <=> 3-Ketoglutaryl-[acp] methyl ester + CO2 + Acyl-carrier protein (R10115, EC 2.3.1.179). Catalysed by 3-oxoacyl-[acyl-carrier-protein] synthase II: 111351585.
Glutaryl-[acp] methyl ester => 3-Ketopimeloyl-[acp] methyl ester. Glutaryl-[acp] methyl ester + Malonyl-[acyl-carrier protein] <=> 3-Ketopimeloyl-[acp] methyl ester + CO2 + Acyl-carrier protein (R10119, EC 2.3.1.179). Catalysed by 3-oxoacyl-[acyl-carrier-protein] synthase II: 111351585.
FMN => FAD. ATP + FMN <=> Diphosphate + FAD (R00161, EC 2.7.7.2). Catalysed by FAD synthetase: 111349204.
5-Methoxy-2-methyl-3-(all-trans-polyprenyl)benzene-1,4-diol => 3-Demethylubiquinol. 5-Methoxy-2-methyl-3-(all-trans-polyprenyl)benzene-1,4-diol + Reduced acceptor + Oxygen <=> 3-Demethylubiquinol + Acceptor + H2O (R12067, EC 1.14.99.60). Catalysed by 3-demethoxyubiquinol 3-hydroxylase: Coq7.
D-Fructose 6-phosphate => D-Mannose 6-phosphate. D-Mannose 6-phosphate <=> D-Fructose 6-phosphate (R00772, EC 5.3.1.8). Catalysed by mannose-6-phosphate isomerase: Mpi (111356087).
D-Mannose 6-phosphate <=> D-Mannose 1-phosphate (R01818, EC 5.4.2.8). Catalysed by phosphomannomutase: Pmm2 (111362578).
D-Mannose 1-phosphate => GDP-mannose. GTP + D-Mannose 1-phosphate <=> Diphosphate + GDP-mannose (R00885, EC 2.7.7.13). Catalysed by mannose-1-phosphate guanylyltransferase: Gmppb (111348702), Gmppa (111351158).
Dihydropteroate => Dihydrofolate. ATP + Dihydropteroate + L-Glutamate <=> ADP + Orthophosphate + Dihydrofolate (R02237, EC 6.3.2.17). Catalysed by folylpolyglutamate synthase: 111353417.
Dihydrofolate <=> Tetrahydrofolate. Tetrahydrofolate + NAD+ <=> Dihydrofolate + NADH + H+ (R00936, EC 1.5.1.3). Catalysed by dihydrofolate reductase: Dhfr (111350005).
Dihydrofolate <=> Tetrahydrofolate. Tetrahydrofolate + NADP+ <=> Dihydrofolate + NADPH + H+ (R00939, EC 1.5.1.3). Catalysed by dihydrofolate reductase: Dhfr.
2-Oxo-3-hydroxy-4-phosphobutanoate <=> O-Phospho-4-hydroxy-L-threonine. O-Phospho-4-hydroxy-L-threonine + 2-Oxoglutarate <=> 2-Oxo-3-hydroxy-4-phosphobutanoate + L-Glutamate (R05085, EC 2.6.1.52). Catalysed by phosphoserine aminotransferase: Psat1 (111355612).
Pyridoxine phosphate => Pyridoxal phosphate. Pyridoxine phosphate + Oxygen <=> Hydrogen peroxide + Pyridoxal phosphate (R00278, EC 1.4.3.5). Catalysed by pyridoxamine 5'-phosphate oxidase: Pnpo (111364960).
Thiamin monophosphate => Thiamine. Thiamin monophosphate + H2O <=> Thiamine + Orthophosphate (R02135, EC 3.1.3.1). Catalysed by alkaline phosphatase: 111347770, 111347801, 111353931, 111354022, 111354058, 111356467, 111357462, 111362849, 111363171.
Thiamine => Thiamin diphosphate. ATP + Thiamine <=> AMP + Thiamin diphosphate (R00619, EC 2.7.6.2). Catalysed by thiamine pyrophosphokinase: 111355808.
L-Valine <=> 3-Methyl-2-oxobutanoic acid. L-Valine + 2-Oxoglutarate <=> 3-Methyl-2-oxobutanoic acid + L-Glutamate (R01214, EC 2.6.1.42). Catalysed by branched-chain amino acid aminotransferase: Bcat (111358288).
3-Aminopropanal => beta-Alanine. 3-Aminopropanal + NAD+ + H2O <=> beta-Alanine + NADH + H+ (R00904, EC 1.2.1.3). Catalysed by aldehyde dehydrogenase (NAD+): 111348281, 111348354, Aldh (111355129).
7,8-Dihydroneopterin 3'-triphosphate => 7,8-Dihydroneopterin. 7,8-Dihydroneopterin 3'-triphosphate + 3 H2O <=> 7,8-Dihydroneopterin + 3 Orthophosphate (R04620, EC 3.1.3.1). Catalysed by alkaline phosphatase: 111347770, 111347801, 111353931, 111354022, 111354058, 111356467, 111357462, 111362849, 111363171.
Phylloquinol => Vitamin K1 epoxide. Gla protein + Vitamin K1 epoxide + H2O <=> Gla protein precursor + Phylloquinol + CO2 + Oxygen (R05144, EC 4.1.1.90). Catalysed by vitamin K-dependent gamma-carboxylase: 111349422.
Vitamin K1 epoxide => Phylloquinone. Phylloquinone + Oxidized dithiothreitol + H2O <=> Vitamin K1 epoxide + Dithiothreitol (R03511, EC 1.17.4.4). Catalysed by vitamin-K-epoxide reductase (warfarin-sensitive): Vkor (111347859).
Heme => Heme O. Heme + H2O + trans,trans-Farnesyl diphosphate <=> Heme O + Diphosphate (R07411, EC 2.5.1.141). Catalysed by heme o synthase: Cox10 (111351622).
Heme O => Heme A. Heme O + H2O + 2 Acceptor <=> Heme A + 2 Reduced acceptor (R07412, EC 1.17.99.9). Catalysed by heme a synthase: 111357359.
GTP => 7,8-Dihydroneopterin 3'-triphosphate. GTP + H2O <=> 7,8-Dihydroneopterin 3'-triphosphate + Formate (R00424, EC 3.5.4.16). Catalysed by GTP cyclohydrolase IA: Pu (111357970).
7,8-Dihydroneopterin 3'-triphosphate => 6-Pyruvoyltetrahydropterin. 7,8-Dihydroneopterin 3'-triphosphate <=> 6-Pyruvoyltetrahydropterin + Triphosphate (R04286, EC 4.2.3.12). Catalysed by 6-pyruvoyltetrahydropterin/6-carboxytetrahydropterin synthase: purple (111353499).
6-Pyruvoyltetrahydropterin => Tetrahydrobiopterin. Tetrahydrobiopterin + 2 NADP+ <=> 6-Pyruvoyltetrahydropterin + 2 NADPH + 2 H+ (R08208, EC 1.1.1.153). Catalysed by sepiapterin reductase: Sptr (111353887).
Menaquinol => 2,3-Epoxymenaquinone. 2,3-Epoxymenaquinone + Gla protein + H2O <=> Menaquinol + Gla protein precursor + CO2 + Oxygen (R09991, EC 4.1.1.90). Catalysed by vitamin K-dependent gamma-carboxylase: 111349422.
2,3-Epoxymenaquinone => Menaquinone. 2,3-Epoxymenaquinone + Dithiothreitol <=> Menaquinone + Oxidized dithiothreitol + H2O (R09992, EC 1.17.4.4). Catalysed by vitamin-K-epoxide reductase (warfarin-sensitive): Vkor.
NAD+ => NADP+. ATP + NAD+ <=> ADP + NADP+ (R00104, EC 2.7.1.23). Catalysed by NAD+ kinase: Nadk2 (111349883), 111362725.
Dihydrofolate <=> Folate. Dihydrofolate + NAD+ <=> Folate + NADH + H+ (R02235, EC 1.5.1.3). Catalysed by dihydrofolate reductase: Dhfr.
Folate => Tetrahydrofolate. Tetrahydrofolate + 2 NAD+ <=> Folate + 2 NADH + 2 H+ (R00937, EC 1.5.1.3). Catalysed by dihydrofolate reductase: Dhfr.
Tetrahydrofolate <=> THF-L-glutamate. ATP + Tetrahydrofolate + L-Glutamate <=> ADP + Orthophosphate + THF-L-glutamate (R00942, EC 6.3.2.17). Catalysed by folylpolyglutamate synthase: 111353417.
Folate => Tetrahydrofolate. Tetrahydrofolate + 2 NADP+ <=> Folate + 2 NADPH + 2 H+ (R00940, EC 1.5.1.3). Catalysed by dihydrofolate reductase: Dhfr.
Dihydrofolate <=> Folate. Dihydrofolate + NADP+ <=> Folate + NADPH + H+ (R02236, EC 1.5.1.3). Catalysed by dihydrofolate reductase: Dhfr.
Enzyme N6-(dihydrolipoyl)lysine <=> Enzyme N6-(lipoyl)lysine. Enzyme N6-(dihydrolipoyl)lysine + NAD+ <=> Enzyme N6-(lipoyl)lysine + NADH + H+ (R07618, EC 1.8.1.4). Catalysed by dihydrolipoyl dehydrogenase: DLDH (111349213).
Pyridoxal <=> Pyridoxal phosphate. Pyridoxal phosphate + H2O <=> Pyridoxal + Orthophosphate (R00173, EC 3.1.3.74). Catalysed by pyridoxal phosphate phosphatase PHOSPHO2: 111362570.
Pyridoxal <=> Pyridoxal phosphate. ATP + Pyridoxal <=> ADP + Pyridoxal phosphate (R00174, EC 2.7.1.35). Catalysed by pyridoxine kinase: Pdxk (111347960).
L-Methionine => S-Adenosyl-L-methionine. Orthophosphate + Diphosphate + S-Adenosyl-L-methionine <=> ATP + L-Methionine + H2O (R00177, EC 2.5.1.6). Catalysed by S-adenosylmethionine synthetase: Sam-S (111355404).
Nicotinate => Nicotinate D-ribonucleotide. Nicotinate D-ribonucleotide + Diphosphate + ADP + Orthophosphate <=> Nicotinate + 5-Phospho-alpha-D-ribose 1-diphosphate + ATP + H2O + H+ (R01724, EC 6.3.4.21). Catalysed by nicotinate phosphoribosyltransferase: Naprt (111353010).
Pyridoxine <=> Pyridoxine phosphate. ATP + Pyridoxine <=> ADP + Pyridoxine phosphate (R01909, EC 2.7.1.35). Catalysed by pyridoxine kinase: Pdxk.
Pyridoxine <=> Pyridoxine phosphate. Pyridoxine + Orthophosphate <=> Pyridoxine phosphate + H2O (R01911, EC 3.1.3.74). Catalysed by pyridoxal phosphate phosphatase PHOSPHO2: 111362570.
Retinol <=> Retinal. Retinol + NAD+ <=> Retinal + NADH + H+ (R02124, EC 1.1.1.105). Catalysed by all-trans-retinol dehydrogenase (NAD+): 111353107, 111353515, 111353985, 111354128.
3-(4-Hydroxyphenyl)pyruvate => Homogentisate. 3-(4-Hydroxyphenyl)pyruvate + Oxygen <=> Homogentisate + CO2 (R02521, EC 1.13.11.27). Catalysed by 4-hydroxyphenylpyruvate dioxygenase: 111347821, 111364920.
L-Cysteine => [Enzyme]-S-sulfanylcysteine. [Enzyme]-cysteine + L-Cysteine <=> [Enzyme]-S-sulfanylcysteine + L-Alanine (R07460, EC 2.8.1.7). Catalysed by cysteine desulfurase: Nfs1 (111352474).
Retinol <=> Retinal. Retinol + NADP+ <=> Retinal + NADPH + H+ (R08379, EC 1.1.1.300). Catalysed by retinol dehydrogenase 12: 111349313, 111353283, 111355080, 111355167, 111355588, 111355939, 111357910; retinol dehydrogenase 13: 111355148.
7,8-Dihydrobiopterin => Tetrahydrobiopterin. Tetrahydrobiopterin + NADP+ <=> 7,8-Dihydrobiopterin + NADPH + H+ (R11765, EC 1.5.1.3). Catalysed by dihydrofolate reductase: Dhfr.
THF-polyglutamate <=> THF-polyglutamate. ATP + THF-polyglutamate(n) + L-Glutamate <=> ADP + Orthophosphate + THF-polyglutamate(n+1) (R04241, EC 6.3.2.17). Catalysed by folylpolyglutamate synthase: 111353417.
THF-polyglutamate => Tetrahydrofolate. THF-polyglutamate + (n-1) H2O <=> Tetrahydrofolate + (n-1) L-Glutamate (R04242, EC 3.4.19.9). Catalysed by gamma-glutamyl hydrolase: LOC111358766 (111358766).

Name of this pathway: Biosynthesis of cofactors - Spodoptera litura (tobacco cutworm)
KEGG pathway sliu01240
Class: Pathway map

Modules complete in this genome
Ubiquinone biosynthesis, eukaryotes, 4-hydroxybenzoate + polyprenyl-PP => ubiquinone (M00128)
Adenine ribonucleotide biosynthesis, IMP => ADP,ATP (M00049)
Pyrimidine ribonucleotide biosynthesis, UMP => UDP/UTP,CDP/CTP (M00052)
C1-unit interconversion, eukaryotes (M00141)
Glutathione biosynthesis, glutamate => glutathione (M00118)
Coenzyme A biosynthesis, pantothenate => CoA (M00120)
Heme biosynthesis, animals and fungi, glycine => heme (M00868)
Tetrahydrobiopterin biosynthesis, GTP => BH4 (M00842)
Lipoic acid biosynthesis, eukaryotes, octanoyl-ACP => dihydrolipoyl-H (M00882)
Lipoic acid biosynthesis, animals and bacteria, octanoyl-ACP => dihydrolipoyl-H => dihydrolipoyl-E2 (M00883)
Molybdenum cofactor biosynthesis, GTP => molybdenum cofactor (M00880)
